Rhizobium leguminosarum bv. viciae 3841 SEED model (ModelSEED/ProjectNotebooks): NAD and NADP cofactor biosynthesis global
Organism: Rhizobium johnstonii 3841
9 reactions and 9 genes.

1. Nicotinamide amidohydrolase (rxn00938), EC 3.5.1.19
   H2O + Nicotinamide → NH3 + Niacin  (cytosol)
   Genes: peg.3387

2. Nicotinate D-ribonucleotide:pyrophosphate phosphoribosyltransferase (rxn01265), EC 2.4.2.11
   PPi + Nicotinate ribonucleotide ⇌ H+ + PRPP + Niacin  (cytosol)
   Genes: peg.208

3. Nicotinate-nucleotide:pyrophosphate phosphoribosyltransferase (rxn02402), EC 2.4.2.19
   2 H+ + PRPP + Quinolinate → CO2 + PPi + Nicotinate ribonucleotide  (cytosol)
   Genes: peg.5693

4. ATP:nicotinamide-nucleotide adenylyltransferase (rxn02155), EC 2.7.7.1
   ATP + Nicotinate ribonucleotide ⇌ PPi + Deamido-NAD  (cytosol)
   Genes: peg.4821

5. Deamino-NAD+:ammonia ligase (AMP-forming) (rxn00138), EC 6.3.1.5
   ATP + NH3 + Deamido-NAD → NAD + PPi + AMP  (cytosol)
   Genes: (peg.1389) or (peg.2778)

6. Deamido-NAD+:L-glutamine amido-ligase (AMP-forming) (rxn00190), EC 6.3.5.1
   H2O + ATP + L-Glutamine + Deamido-NAD → NAD + PPi + AMP + L-Glutamate  (cytosol)
   Genes: peg.2778

7. L-aspartate oxidase (rxn00338), EC 1.4.3.16
   O2 + L-Aspartate → H2O2 + H+ + Iminoaspartate  (cytosol)
   Genes: peg.5694

8. quinolinate synthase (rxn02988), EC 2.5.1.72
   Glycerone-phosphate + Iminoaspartate → 2 H2O + Phosphate + H+ + Quinolinate  (cytosol)
   Genes: peg.5695

9. ATP:NAD+ 2'-phosphotransferase (rxn00077), EC 2.7.1.23
   ATP + NAD ⇌ NADP + ADP  (cytosol)
   Genes: peg.1832

Genes: peg.5695, peg.4821, peg.3387, peg.208, peg.5693, peg.1389, peg.2778, peg.5694, peg.1832